KBase model GCF_000972245.3: Galactose metabolism
Organism: Priestia filamentosa
9 reactions and 11 genes.
The model file names no subsystems; reactions are grouped by the subsystem or pathway that their identifiers have in BiGG, VMH, KEGG or MetaCyc, so a group may be only a fragment of its pathway.

- ATP + D-Tagatose 6-phosphate ⇌ ADP + H+ + D-Tagatose 1,6-biphosphate in the cytosol. ATP:D-tagatose-6-phosphate 1-phosphotransferase (EC 2.7.1.11, 2.7.1.144, 2.7.1.56), encoded by BEH_RS16205 or (BEH_RS06920 and BEH_RS15245).
- UDP-glucose ⇌ UDP-galactose in the cytosol. UDPglucose 4-epimerase (EC 5.1.3.2), encoded by BEH_RS10930 and BEH_RS02195.
- UTP + D-Galactose 1-phosphate ⇌ PPi + UDP-galactose in the cytosol. UTP:alpha-D-galactose-1-phosphate uridylyltransferase (EC 2.7.7.10), encoded by BEH_RS04850 and BEH_RS17295.
- H2O + Stachyose → Galactose + Melitose in the cytosol. a-galactosidase (stachyose) (EC 3.2.1.22), encoded by BEH_RS17315.
- H2O + Melibiose ⇌ D-Glucose + Galactose in the cytosol. melibiose galactohydrolase (EC 3.2.1.22), encoded by BEH_RS17315.
- ATP + Galactose ⇌ ADP + H+ + D-Galactose 1-phosphate in the cytosol. ATP:D-galactose 1-phosphotransferase (EC 2.7.1.6), encoded by BEH_RS17300.
- H2O + Melitose → Sucrose + Galactose in the cytosol. Raffinose galactohydrolase (EC 3.2.1.22), encoded by BEH_RS17315.
- H2O + Melitose → D-Fructose + Melibiose in the cytosol. Raffinose fructohydrolase (EC 3.2.1.26), encoded by BEH_RS14105 and BEH_RS14225.
- H2O + Manninotriose → Galactose + Melibiose in the cytosol. rxn03838 (EC 3.2.1.22), encoded by BEH_RS17315.

Genes: BEH_RS16205, BEH_RS06920, BEH_RS15245, BEH_RS10930, BEH_RS02195, BEH_RS17315, BEH_RS04850, BEH_RS17295, BEH_RS14105, BEH_RS14225, BEH_RS17300